Nostoc-punctiforme (paromita98/RECONSTRUCTION-OF-GENOME-SCALE-METABOLIC-MODEL): polyhydroxybutanoate biosynthesis
Organism: Nostoc punctiforme
11 reactions and 3 genes.

- 2 Acetyl-CoA ⇌ CoA + Acetoacetyl-CoA in the cytosol. Acetyl-CoA:acetyl-CoA C-acetyltransferase (EC 2.3.1.16, 2.3.1.9), no gene assigned. KEGG R00238; MetaNetX MNXR95194.
- H+ + NADPH + Acetoacetyl-CoA → NADP + (R)-3-Hydroxybutanoyl-CoA in the cytosol. (R)-3-Hydroxybutanoyl-CoA:NADP+ oxidoreductase (EC 1.1.1.36), encoded by NC_010628_1_2895651_2896391 or NC_010628_1_6892136_6891249. KEGG R01977; MetaNetX MNXR107256.
- 2 H+ + NADPH + Acetoacetyl-CoA → NADP + 3-Hydroxybutanoyl-CoA in the cytosol. (S)-3-Hydroxybutanoyl-CoA:NADP+ oxidoreductase (EC 1.1.1.36), encoded by NC_010628_1_2895651_2896391 or NC_010628_1_4313345_4312551 or NC_010628_1_6892136_6891249. KEGG R05576; MetaNetX MNXR109694.
- NAD + M_3_Hydroxybutyryl_CoA ⇌ 2 H+ + NADH + Acetoacetyl-CoA in the cytosol. 3_Hydroxybutyryl_CoA_reductase (EC 1.1.1.36), encoded by NC_010628_1_2895651_2896391 or NC_010628_1_6892136_6891249.
- Acetyl-CoA + Butyryl-CoA ⇌ CoA + 3-Oxohexanoyl-CoA in the cytosol. butanoyl-CoA:acetyl-CoA C-butanoyltransferase (EC 2.3.1.16), no gene assigned. KEGG R01177; MetaNetX MNXR95196.
- H+ + NADPH + 3-Oxohexanoyl-CoA ⇌ NADP + (R)-Hydroxyhexanoyl-CoA in the cytosol. (3R)-3-Hydroxyacyl-CoA:NADP+ oxidoreductase (EC 1.1.1.36), encoded by NC_010628_1_2895651_2896391 or NC_010628_1_6892136_6891249.
- NADP + (R)-3-Hydroxyacyl-CoA ⇌ H+ + NADPH + 3-Oxoacyl-CoA in the cytosol. (3R)-3-Hydroxyacyl-CoA:NADP+ oxidoreductase (EC 1.1.1.36), encoded by NC_010628_1_2895651_2896391 or NC_010628_1_6892136_6891249. KEGG R01779; MetaNetX MNXR107165.
- H+ + NADPH + 3-Oxodecanoyl-CoA ⇌ NADP + (R)-Hydroxydecanoyl-CoA in the cytosol. (3R)-3-Hydroxyacyl-CoA:NADP+ oxidoreductase (EC 1.1.1.36), encoded by NC_010628_1_2895651_2896391 or NC_010628_1_6892136_6891249.
- H+ + NADPH + 3-Oxododecanoyl-CoA ⇌ NADP + (R)-3-Hydroxydodecanoyl-CoA in the cytosol. (R)-Hydroxyacyl-CoA:NADP oxidoreductase (EC 1.1.1.36), encoded by NC_010628_1_2895651_2896391 or NC_010628_1_6892136_6891249.
- H+ + NADPH + 3-Oxotetradecanoyl-CoA ⇌ NADP + (R)-3-hydroxytetradecanoyl-coa in the cytosol. (3R)-3-Hydroxyacyl-CoA:NADP+ oxidoreductase (EC 1.1.1.36), encoded by NC_010628_1_2895651_2896391 or NC_010628_1_6892136_6891249.
- H+ + NADPH + 3-Oxooctanoyl-CoA ⇌ NADP + (R)-Hydroxyoctanoyl-CoA in the cytosol. (3R)-3-Hydroxyacyl-CoA:NADP+ oxidoreductase (EC 1.1.1.36), encoded by NC_010628_1_2895651_2896391 or NC_010628_1_6892136_6891249.

Genes: NC_010628_1_2895651_2896391, NC_010628_1_6892136_6891249, NC_010628_1_4313345_4312551